Cardiolipin Biosynthesis CL(10:0/11:0/12:0/13:0) (SMP0175904, PW177596)

Organism: Homo sapiens
Category: Metabolic

Reactions among these elements:
1. Dihydroxyacetone phosphate + NADH => Glycerol 3-phosphate + NAD; catalysed by Glycerol-3-phosphate dehydrogenase [NAD(+)], cytoplasmic (GPD1)
2. Decanoyl-CoA + Glycerol 3-phosphate => Coenzyme A + LysoPA(10:0/0:0); catalysed by Glycerol-3-phosphate acyltransferase (GPAM), glycerol-3-phosphate acyltransferase

Proteins:
Glycerol-3-phosphate dehydrogenase [NAD(+)], cytoplasmic (GPD1, P21695); 1-Acyl-sn-glycerol-3-phosphate acyltransferase epsilon (AGPAT5, Q9NUQ2); Phosphatidate cytidylyltransferase 2 (CDS2, O95674); CDP-diacylglycerol--glycerol-3-phosphate 3-phosphatidyltransferase, mitochondrial (PGS1, Q32NB8); Phosphatidylglycerophosphatase and protein-tyrosine phosphatase 1 (PTPMT1, Q8WUK0); Cardiolipin synthase (CRLS1, Q9UJA2); Glycerol-3-phosphate acyltransferase

Genes in the diagram:
GPAM

Metabolites:
Coenzyme A; Cytidine monophosphate; Cytidine triphosphate; Decanoyl-CoA; Dihydroxyacetone phosphate; Glycerol 3-phosphate; Hydrogen Ion; LysoPA(10:0/0:0); NAD; NADH; PG(16:0/16:0); Phosphate; Pyrophosphate; Undecanoyl-CoA; Water

Summary:
Cardiolipin (CL) is an important component of the inner mitochondrial membrane where it constitutes about 20% of the total lipid composition. It is essential for the optimal function of numerous enzymes that are involved in mitochondrial energy metabolism (Wikipedia). Cardiolipin biosynthesis occurs mainly in the mitochondria, but there also exists an alternative synthesis route for CDP-diacylglycerol that takes place in the endoplasmic reticulum. This second route may supplement this pathway. All membrane-localized enzymes are coloured dark green in the image. First, dihydroxyacetone phosphate (or glycerone phosphate) from glycolysis is used by the cytosolic enzyme glycerol-3-phosphate dehydrogenase [NAD(+)] to synthesize sn-glycerol 3-phosphate. Second, the mitochondrial outer membrane enzyme glycerol-3-phosphate acyltransferase esterifies an acyl-group to the sn-1 position of sn-glycerol 3-phosphate to form 1-acyl-sn-glycerol 3-phosphate (lysophosphatidic acid or LPA). Third, the enzyme 1-acyl-sn-glycerol-3-phosphate acyltransferase converts LPA into phosphatidic acid (PA or 1,2-diacyl-sn-glycerol 3-phosphate) by esterifying an acyl-group to the sn-2 position of the glycerol backbone. PA is then transferred to the inner mitochondrial membrane to continue cardiolipin synthesis. Fourth, magnesium-dependent phosphatidate cytidylyltransferase catalyzes the conversion of PA into CDP-diacylglycerol. Fifth, CDP-diacylglycerol--glycerol-3-phosphate 3-phosphatidyltransferase synthesizes phosphatidylglycerophosphate (PGP). Sixth, phosphatidylglycerophosphatase and protein-tyrosine phosphatase dephosphorylates PGP to form phosphatidylglycerol (PG). Last, cardiolipin synthase catalyzes the synthesis of cardiolipin by transferring a phosphatidyl group from a second CDP-diacylglycerol to PG. It requires a divalent metal cation cofactor.

References:
PMID 16678169, PMID 21173190, PMID 22409430, PMID 18238778, PMID 16460752, PMID 24549054, PMID 7772607, PMID 14702039, PMID 17974005